Pantothenate and CoA biosynthesis in Flexistipes sinusarabici (strain DSM 4947 / MAS 10)
Subsystem of Path2Models BMID000000140338, a genome-scale metabolic model of Flexistipes sinusarabici (strain DSM 4947 / MAS 10). It holds 18 reactions and 13 genes.
The model assigns no subsystems; reactions are grouped by the KEGG pathway of their KEGG reaction, so a group may be only a fragment of its pathway. Arrows are two-way because the pipeline did not curate directions.

reaction | equation | compartment | EC | gene rule | PMID
pyruvate:pyruvate acetaldehydetransferase (decarboxylating) | H(+) + 2 pyruvate ⇌ CO(2) + 2-acetyllactate | intracellular | 2.2.1.6, 4.1.3.18 | Flexsi_0726 or Flexsi_0727 | -
2,3-Dihydroxy-3-methylbutanoate:NADP+ oxidoreductase (isomerizing) | H(+) + 2-acetyllactate + NADPH ⇌ NADP(+) + 2,3-dihydroxy-3-methylbutanoate | intracellular | 1.1.1.86 | Flexsi_0725 | -
2,3-Dihydroxy-3-methylbutanoate hydro-lyase | 2,3-dihydroxy-3-methylbutanoate ⇌ H2O + 3-methyl-2-oxobutanoate | intracellular | 4.2.1.9 | Flexsi_0728 | -
L-Valine:2-oxoglutarate aminotransferase | 3-methyl-2-oxobutanoate + L-glutamate ⇌ L-valine zwitterion + 2-oxoglutarate | intracellular | 2.6.1.42, 2.6.1.6 | Flexsi_0231 | -
5,10-Methylenetetrahydrofolate:3-methyl-2-oxobutanoate hydroxymethyltransferase | (6R)-5,10-methylenetetrahydrofolate + H2O + 3-methyl-2-oxobutanoate ⇌ (6S)-5,6,7,8-tetrahydrofolate + 2-dehydropantoate | intracellular | 2.1.2.11 | Flexsi_1142 | -
L-aspartate 1-carboxy-lyase (beta-alanine-forming) | H(+) + L-aspartate(1-) ⇌ CO(2) + beta-alanine zwitterion | intracellular | 4.1.1.11, 4.1.1.15 | Flexsi_1144 | -
(R)-Pantoate:beta-alanine ligase (AMP-forming) | H(+) + diphosphate(3-) + AMP + (R)-pantothenate ⇌ beta-alanine zwitterion + ATP + (R)-pantoate | intracellular | 6.3.2.1 | Flexsi_1143 | -
Pantothenate amidohydrolase | H2O + (R)-pantothenate ⇌ beta-alanine zwitterion + (R)-pantoate | intracellular | 3.5.1.22 | Flexsi_1143 | -
N-[(R)-4'-Phosphopantothenoyl]-L-cysteine carboxy-lyase | H(+) + N-[(R)-4-phosphonatopantothenoyl]-L-cysteinate ⇌ CO(2) + D-pantetheine 4'-phosphate | intracellular | 4.1.1.36 | Flexsi_1563 | -
ATP:pantothenate 4'-phosphotransferase | H(+) + D-pantetheine 4'-phosphate + ADP ⇌ pantetheine + ATP | intracellular | 2.7.1.33, 2.7.1.34 | Flexsi_1665 | -
ATP:pantetheine-4'-phosphate adenylyltransferase | H(+) + ATP + D-pantetheine 4'-phosphate ⇌ diphosphate(3-) + 3'-dephospho-CoA(2-) | intracellular | 2.7.7.3 | Flexsi_0114 | -
ATP:dephospho-CoA 3'-phosphotransferase | H(+) + CoA + ADP ⇌ ATP + 3'-dephospho-CoA(2-) | intracellular | 2.7.1.24 | Flexsi_1967 | -
Dephospho-CoA nucleotidohydrolase | H2O + 3'-dephospho-CoA(2-) ⇌ 2 H(+) + AMP + D-pantetheine 4'-phosphate | intracellular | 3.6.1.9 | Flexsi_0114 | -
(R)-4'-Phosphopantothenate:L-cysteine ligase | H(+) + diphosphate(3-) + AMP + N-[(R)-4-phosphonatopantothenoyl]-L-cysteinate ⇌ ATP + (R)-4'-phosphopantothenate + L-cysteine zwitterion | intracellular | 6.3.2.5 | Flexsi_1563 | -
(R)-4'-Phosphopantothenate:L-cysteine ligase | (R)-4'-phosphopantothenate + L-cysteine zwitterion + CTP(3-) ⇌ H(+) + diphosphate(3-) + CMP + N-[(R)-4-phosphonatopantothenoyl]-L-cysteinate | intracellular | 6.3.2.5 | Flexsi_1563 | -
ATP:pantothenate 4'-phosphotransferase | H(+) + N-[(R)-4-phosphonatopantothenoyl]-L-cysteinate + ADP ⇌ ATP + N-[(R)-pantothenoyl]-L-cysteinate | intracellular | 2.7.1.33 | Flexsi_1665 | -
ATP:pantothenate 4'-phosphotransferase | H(+) + (R)-4'-phosphopantothenate + ADP ⇌ ATP + (R)-pantothenate | intracellular | 2.7.1.33 | Flexsi_1665 | -
CoA:apo-[acyl-carrier-protein] pantetheinephosphotransferase | CoA + apo-[acyl-carrier protein] ⇌ adenosine 3',5'-bisphosphate + holo-[acyl-carrier protein] | intracellular | 2.7.8.-, 2.7.8.7 | Flexsi_0975 | -

Genes: Flexsi_0231, Flexsi_0728, Flexsi_0726, Flexsi_0727, Flexsi_1143, Flexsi_1144, Flexsi_1967, Flexsi_0975, Flexsi_1665, Flexsi_1563, Flexsi_1142, Flexsi_0725, Flexsi_0114